Lactobacillus casei UCD174 (Tjmoutinho/Lactobacillus): Peptidoglycan biosynthesis
Organism: Lacticaseibacillus casei UCD174
7 reactions and 5 genes.
The model file names no subsystems; reactions are grouped by the subsystem or pathway that their identifiers have in BiGG, VMH, KEGG or MetaCyc, so a group may be only a fragment of its pathway.

1. UDP-N-acetylmuramoyl-L-alanyl-D-glutamate:L-lysine gamma-ligase (ADP-forming) (rxn02009_c), EC 6.3.2.7
   ATP + L-Lysine + UDP-N-acetylmuramoyl-L-alanyl-D-glutamate ⇌ ADP + Phosphate + H+ + UDP-N-acetylmuramoyl-L-alanyl-D-glutamyl-L-lysine  (cytosol)
   Genes: 1051659_._3_._peg_._780

2. Undecaprenyl-diphosphate phosphohydrolase (rxn03901_c), EC 3.6.1.27
   H2O + Bactoprenyl diphosphate → Phosphate + 2 H+ + Undecaprenylphosphate  (cytosol)
   Genes: 1051659_._3_._peg_._944

3. UDPMurAc(oyl-L-Ala-D-gamma-Glu-L-Lys-D-Ala-D-Ala):undecaprenyl-phosphate phospho-N-acetylmuramoyl-pentapeptide-transferase (rxn03903_c), EC 2.7.8.13
   Undecaprenylphosphate + UDPMurAc(oyl-L-Ala-D-gamma-Glu-L-Lys-D-Ala-D-Ala) ⇌ UMP + MurAc(oyl-L-Ala-D-gamma-Glu-L-Lys-D-Ala-D-Ala)-diphospho- undecaprenol  (cytosol)
   Genes: 1051659_._3_._peg_._1356

4. UDP-N-acetylmuramoyl-L-alanyl-gamma-D-glutamyl-meso-2,6-diaminopimeloyl-D-alanyl-D-alanine:undecaprenyl-phosphate phospho-N-acetylmuramoyl-pentapeptide-transferase (rxn03904_c), EC 2.7.8.13
   Undecaprenylphosphate + UDP-N-acetylmuramoyl-L-alanyl-D-glutamyl-6-carboxy-L-lysyl-D-alanyl- D-alanine ⇌ UMP + Undecaprenyl-diphospho-N-acetylmuramoyl-L-alanyl-D-glutamyl-meso-2-6-diaminopimeloyl-D-alanyl-D-alanine  (cytosol)
   Genes: 1051659_._3_._peg_._1356

5. UDP-N-acetyl-D-glucosamine:undecaprenyl-diphospho-N-acetylmuramoyl-L-alanyl-gamma-D-glutamyl-meso-2,6-diaminopimeloyl-D-alanyl-D-alanine 4-beta-N-acetylglucosaminlytransferase (rxn03408_c), EC 2.4.1.227
   UDP-N-acetylglucosamine + Undecaprenyl-diphospho-N-acetylmuramoyl-L-alanyl-D-glutamyl-meso-2-6-diaminopimeloyl-D-alanyl-D-alanine ⇌ UDP + Undecaprenyl-diphospho-N-acetylmuramoyl--N-acetylglucosamine-L-ala-D-glu-meso-2-6-diaminopimeloyl-D-ala-D-ala  (cytosol)
   Genes: 1051659_._3_._peg_._1358

6. UDP-N-acetyl-D-glucosamine:N-acetyl-alpha-D-muramyl(oyl-L-Ala-gamma-D-Glu-L-Lys-D-Ala-D-Ala)-diphosphoundecaprenol 4-beta-N-acetylglucosaminlytransferase (rxn03933_c), EC 2.4.1.227
   UDP-N-acetylglucosamine + MurAc(oyl-L-Ala-D-gamma-Glu-L-Lys-D-Ala-D-Ala)-diphospho- undecaprenol ⇌ UDP + Undecaprenyl-diphospho-N-acetylmuramoyl-(N-acetylglucosamine)-L-alanyl-gamma-D-glutamyl-L-lysyl-D-alanyl-D-alanine  (cytosol)
   Genes: 1051659_._3_._peg_._1358

7. Undecaprenyl-diphospho-N-acetylmuramoyl-(N-acetylglucosamine)-L-alanyl-gamma-D-glutamyl-L-lysyl-D-alanyl-D-alanine:ammonia ligase (ADP-forming) (rxn03407_c), EC 6.3.5.-
   ATP + NH3 + Undecaprenyl-diphospho-N-acetylmuramoyl-(N-acetylglucosamine)-L-alanyl-gamma-D-glutamyl-L-lysyl-D-alanyl-D-alanine → ADP + Phosphate + H+ + Undecaprenyl-diphospho-N-acetylmuramoyl-(N-acetylglucosamine)-L-alanyl-D-isoglutaminyl-L-lysyl-D-alanyl-D-alanine  (cytosol)
   Genes: 1051659_._3_._peg_._1802

Genes: 1051659_._3_._peg_._1358, 1051659_._3_._peg_._1356, 1051659_._3_._peg_._780, 1051659_._3_._peg_._1802, 1051659_._3_._peg_._944